One subsystem of SRR9205582.asm1 (Gibbons-Lab/2021_microbiome_course_data), a genome-scale metabolic model of an organism or community that the file does not name: 6 reactions and 10 genes.
The model file names no subsystems; reactions are grouped by the subsystem or pathway that their identifiers have in BiGG, VMH, KEGG or MetaCyc, so a group may be only a fragment of its pathway.

1. Glutaminase, EC 1.4.1.13, 1.4.7.1, 3.5.1.2, 3.5.1.38, 4.3.3.6, 6.3.4.2, 6.3.5.2, 6.3.5.4, 6.3.5.5
   L-Glutamine + H2O → L-Glutamate + Ammonium  (cytosol)
   Genes: k141_1095_34 or k141_1095_35 or k141_1558_194 or k141_1657_3 or k141_619_166
   Rhea 15889, 15890; KEGG R00256; MetaNetX MNXR100030

2. Glutamate Decarboxylase, EC 4.1.1.15
   L-Glutamate + H+ → 4-Aminobutanoate + CO2  (cytosol)
   Genes: k141_1558_62 or k141_814_222
   Rhea 17785, 17786; KEGG R00261; MetaNetX MNXR95942

3. Glutamate dehydrogenase  NAD, EC 1.4.1.2, 1.4.1.3, 1.4.1.4
   L-Glutamate + H2O + NAD+ ⇌ 2-Oxoglutarate + H+ + NADH + Ammonium  (cytosol)
   Genes: k141_707_263
   Rhea 15133, 15134; KEGG R00243; MetaNetX MNXR100085

4. Glutamate dehydrogenase (NADP), EC 1.4.1.13, 1.4.1.3, 1.4.1.4
   L-Glutamate + H2O + NADP+ ⇌ 2-Oxoglutarate + H+ + NADPH + Ammonium  (cytosol)
   Genes: k141_1095_32 or k141_707_263
   Rhea 11612, 11613; KEGG R00248; MetaNetX MNXR100086

5. Glutamate synthase  NADH2, EC 1.4.1.14
   2-Oxoglutarate + L-Glutamine + H+ + NADH → 2 L-Glutamate + NAD+  (cytosol)
   Genes: k141_1095_32 or k141_1558_134
   Rhea 13753, 13754; KEGG R00093; MetaNetX MNXR100289

6. Glutamate synthase (NADPH), EC 1.4.1.13
   2-Oxoglutarate + L-Glutamine + H+ + NADPH → 2 L-Glutamate + NADP+  (cytosol)
   Genes: k141_1095_32 or k141_1558_134
   Rhea 15501, 15502; KEGG R00114; MetaNetX MNXR100291

Subsystem: Glutamate metabolism